Cardiolipin Biosynthesis CL(10:0/i-15:0/i-19:0/25:0) (PW183315)

Organism: Homo sapiens
Category: Metabolic

Summary:
Cardiolipin (CL) is an important component of the inner mitochondrial membrane where it constitutes about 20% of the total lipid composition. It is essential for the optimal function of numerous enzymes that are involved in mitochondrial energy metabolism (Wikipedia). Cardiolipin biosynthesis occurs mainly in the mitochondria, but there also exists an alternative synthesis route for CDP-diacylglycerol that takes place in the endoplasmic reticulum. This second route may supplement this pathway. All membrane-localized enzymes are coloured dark green in the image. First, dihydroxyacetone phosphate (or glycerone phosphate) from glycolysis is used by the cytosolic enzyme glycerol-3-phosphate dehydrogenase [NAD(+)] to synthesize sn-glycerol 3-phosphate. Second, the mitochondrial outer membrane enzyme glycerol-3-phosphate acyltransferase esterifies an acyl-group to the sn-1 position of sn-glycerol 3-phosphate to form 1-acyl-sn-glycerol 3-phosphate (lysophosphatidic acid or LPA). Third, the enzyme 1-acyl-sn-glycerol-3-phosphate acyltransferase converts LPA into phosphatidic acid (PA or 1,2-diacyl-sn-glycerol 3-phosphate) by esterifying an acyl-group to the sn-2 position of the glycerol backbone. PA is then transferred to the inner mitochondrial membrane to continue cardiolipin synthesis. Fourth, magnesium-dependent phosphatidate cytidylyltransferase catalyzes the conversion of PA into CDP-diacylglycerol. Fifth, CDP-diacylglycerol--glycerol-3-phosphate 3-phosphatidyltransferase synthesizes phosphatidylglycerophosphate (PGP). Sixth, phosphatidylglycerophosphatase and protein-tyrosine phosphatase dephosphorylates PGP to form phosphatidylglycerol (PG). Last, cardiolipin synthase catalyzes the synthesis of cardiolipin by transferring a phosphatidyl group from a second CDP-diacylglycerol to PG. It requires a divalent metal cation cofactor.

References:
PMID 16678169, PMID 21173190, PMID 22409430, PMID 18238778, PMID 16460752